# Taurine and hypotaurine metabolism - Staphylococcus aureus subsp. aureus TCH60
KEGG pathway suq00430
Organism: Staphylococcus aureus subsp. aureus TCH60 (Prokaryotes > Bacteria > Bacilli > Staphylococcus)
Derived from the reference map by orthology, which does not show that the pathway is active here.
Class: Metabolism > Metabolism of other amino acids

Phosphate acetyltransferase-acetate kinase pathway, acetyl-CoA => acetate (module M00579, complete in this genome)
(1) Acetyl-CoA <=> Acetyl phosphate. Acetyl-CoA + Orthophosphate <=> CoA + Acetyl phosphate (R00230, EC 2.3.1.8). Catalysed by phosphate acetyltransferase: pta (HMPREF0772_12600).
(2) Acetyl phosphate <=> Acetate. ATP + Acetate <=> ADP + Acetyl phosphate (R00315, EC 2.7.2.1). Catalysed by acetate kinase: ackA (HMPREF0772_11441).

Further reactions
  L-Glutamate => 2-Oxoglutarate. L-Glutamate + NAD+ + H2O <=> 2-Oxoglutarate + Ammonia + NADH + H+ (R00243, EC 1.4.1.2). Catalysed by glutamate dehydrogenase: HMPREF0772_12288.
  Taurine => 5-L-Glutamyl-taurine. (5-L-Glutamyl)-peptide + Taurine <=> Peptide + 5-L-Glutamyl-taurine (R01687, EC 2.3.2.2). Catalysed by gamma-glutamyltranspeptidase / glutathione hydrolase: ggt (HMPREF0772_10297).
  L-Alanine <=> Pyruvate. L-Alanine + NAD+ + H2O <=> Pyruvate + Ammonia + NADH + H+ (R00396, EC 1.4.1.1). Catalysed by alanine dehydrogenase: ald (HMPREF0772_11767), ald (HMPREF0772_11443).

Modules complete in this genome
  Phosphate acetyltransferase-acetate kinase pathway, acetyl-CoA => acetate (M00579)
